MAG4 (Sahak212/metabolic_models): menaquinol-6 biosynthesis
Organism: an organism or community that the file does not name
3 reactions and 1 gene.

reaction | equation | compartment | EC | gene rule | PMID
rxn04674 | S-Adenosyl-L-methionine + Demethylphylloquinone -> H+ + S-Adenosyl-homocysteine + Vitamin K1 | cytosol | 2.1.1.163 | contig_4_164176_163469 | -
S-adenosylmethione:2-demthylmenaquinole methyltransferase (menaquinone 8) | S-Adenosyl-L-methionine + 2-Demethylmenaquinol 8 -> H+ + S-Adenosyl-homocysteine + Menaquinol 8 | cytosol | 2.1.1.163 | contig_4_164176_163469 | -
RXN-9220 | S-Adenosyl-L-methionine + 2-[(2E,6E,10E,14E,18E)-3,7,11,15,19,23-hexamethyltetracosa-2,6,10,14,18,22-hexaen-1-yl]naphthalene-1,4-diol -> H+ + S-Adenosyl-homocysteine + Menaquinol6 | cytosol | 2.1.1.163 | contig_4_164176_163469 | -